Path2Models BMID000000141094: Polycyclic aromatic hydrocarbon degradation
Organism: Burkholderia cepacia (strain J2315 / LMG 16656)
3 reactions and 6 genes.
The model assigns no subsystems; reactions are grouped by the KEGG pathway of their KEGG reaction, so a group may be only a fragment of its pathway. Arrows are two-way because the pipeline did not curate directions.

1. Protocatechuate:oxygen 3,4-oxidoreductase (decyclizing) (MNXR4119_i), EC 1.13.11.3
   2 H(+) + 3-carboxy-cis,cis-muconate(3-) <=> 3,4-dihydroxybenzoate + dioxygen  (intracellular)
   Genes: BCAM1299 or BCAM1300 or MetaCyc_GJI4_4924_MONOMER or MetaCyc_GJI4_4925_MONOMER

2. salicylate,NADH:oxygen oxidoreductase (1-hydroxylating, decarboxylating) (MNXR7212_i), EC 1.14.13.1
   2 H(+) + NADH(2-) + salicylate + dioxygen <=> CO(2) + catechol + H2O + NAD(+)  (intracellular)
   Genes: BCAM1274 or MetaCyc_GJI4_4899_MONOMER

3. 1-hydroxy-2-naphthoate,NADH:oxygen oxidoreductase (2-hydroxylating, decarboxylating) (MNXR16236_i), EC 1.14.13.1, 1.14.13.135
   2 H(+) + NADH(2-) + 1-hydroxy-2-naphthoate + dioxygen <=> CO(2) + H2O + NAD(+) + naphthalene-1,2-diol  (intracellular)
   Genes: BCAM1274